AGORA2 Lactobacillus buchneri ATCC 11577: Arginine and proline metabolism
Organism: Lactobacillus buchneri ATCC 11577
20 reactions and 29 genes.
Reactions are grouped by the subsystem they have in other AGORA2 strains.

- N(2)-acetyl-L-ornithine + 2-Oxoglutarate <=> 2-acetamido-5-oxopentanoate + L-glutamate in the cytoplasm. acetylornithine transaminase (EC 2.6.1.11), encoded by 525318.3.1264_7.peg. MetaNetX MNXR30610.
- ATP + L-glutamate => ADP + L-Glutamate 5-phosphate in the cytoplasm. glutamate 5-kinase (EC 2.7.2.11), encoded by 525318.3.1535.peg. MetaNetX MNXR32778.
- L-Glutamate 5-phosphate + proton + Nicotinamide adenine dinucleotide phosphate - reduced <=> L-Glutamate 5-semialdehyde + Nicotinamide adenine dinucleotide phosphate + hydrogenphosphate in the cytoplasm. Glutamate-5-semialdehyde dehydrogenase, reversible (EC 1.2.1.41), encoded by 525318.3.1534.peg. MetaNetX MNXR2454.
- N(2)-acetyl-L-ornithine + L-glutamate <=> N-acetyl-L-glutamate(2-) + Ornithine in the cytoplasm. ornithine transacetylase (EC 2.3.1.35), encoded by 525318.3.1146_17.peg or 525318.3.2195_17.peg or 525318.3.990_17.peg. MetaNetX MNXR32051.
- N-acetyl-L-glutamate(2-) + ATP => N-acetyl-L-gamma-glutamyl phosphate(3-) + ADP in the cytoplasm. acetylglutamate kinase (EC 2.7.2.8), encoded by 525318.3.1265_19_1.peg or 525318.3.997_2.peg. MetaNetX MNXR382.
- agmatinium(2+) + Water => N-Carbamoylputrescine + Ammonium in the cytoplasm. Agmantine deiminase (EC 3.5.3.12), encoded by 525318.3.peg.75 and 525318.3.peg.77. MetaNetX MNXR81576.
- Water + 2 proton + N-Carbamoylputrescine => Carbon dioxide + Ammonium + Putrescine in the cytoplasm. N-Carbamoylputrescine amidase (EC 3.5.1.53), encoded by 525318.3.peg.1643. MetaNetX MNXR82011.
- 2-Oxoglutarate + Putrescine => 4-Aminobutanal + L-glutamate in the cytoplasm. Putrescine Transaminase (EC 2.6.1.29), encoded by 525318.3.peg.1642. MetaNetX MNXR32288.
- 4-Guanidinobutanamide + Water => 4-Guanidinobutanoate + Ammonium in the cytoplasm. amidase (EC 3.5.1.4), encoded by 525318.3.peg.713. MetaNetX MNXR81677.
- Water + 2-Phenylacetamide => Ammonium + phenylacetate in the cytoplasm. amidase (EC 3.5.1.4), encoded by 525318.3.peg.713. MetaNetX MNXR81678.
- Acetamide + Water => Acetate + Ammonium in the cytoplasm. amidase (EC 3.5.1.4), encoded by 525318.3.peg.713. MetaNetX MNXR81680.
- Acrylamide + Water => acrylate + Ammonium in the cytoplasm. amidase (EC 3.5.1.4), encoded by 525318.3.peg.713. MetaNetX MNXR81681.
- L-arginine + Water => L-citrulline + Ammonium in the cytoplasm. Arginine deiminase (EC 3.5.3.6), encoded by 525318.3.peg.262. MetaNetX MNXR81722.
- ATP + Carbon dioxide + Ammonium => ADP + Carbamoyl phosphate + 2 proton in the cytoplasm. Carbamate kinase, encoded by 525318.3.peg.264 or (525318.3.peg.64 and 525318.3.peg.68) or 525318.3.peg.76.
- N(2)-acetyl-L-ornithine + Carbamoyl phosphate => N-Acetyl-L-citrulline + hydrogenphosphate in the cytoplasm. N-acetylornithine carbamoyltransferase (EC 2.1.3.9), encoded by 525318.3.peg.263. MetaNetX MNXR8742.
- 2-Oxoglutarate + erythro-4-hydroxy-L-glutamate(1-) => 4-hydroxy-2-oxoglutarate(2-) + L-glutamate in the cytoplasm. L-Erythro-4-Hydroxyglutamate:2-Oxoglutarate Aminotransferase (EC 2.6.1.1), encoded by 525318.3.peg.1584 or 525318.3.peg.2111 or 525318.3.peg.2698 or 525318.3.peg.791 or 525318.3.peg.986 or 525318.3.peg.995. MetaNetX MNXR33771.
- 4-hydroxy-2-oxoglutarate(2-) <=> glyoxylate + Pyruvate in the cytoplasm. 2-dehydro-3-deoxy-phosphogluconate aldolase (EC 4.1.2.14), encoded by 525318.3.peg.639 or 525318.3.peg.676. MetaNetX MNXR1487.
- 5-Methylthioadenosine + Water => 5-Methylthio-D-ribose + Adenine in the cytoplasm. methylthioadenosine nucleosidase (EC 3.2.2.16), encoded by 525318.3.peg.2577. MetaNetX MNXR3638.
- Nicotinamide adenine dinucleotide phosphate + L-proline <=> 1-Pyrroline-5-carboxylate + 2 proton + Nicotinamide adenine dinucleotide phosphate - reduced in the cytoplasm. L-ProlineNADP+ 5-oxidoreductase (EC 1.5.1.2), encoded by 525318.3.peg.1816. MetaNetX MNXR7299.
- Nicotinamide adenine dinucleotide + L-proline => 1-Pyrroline-5-carboxylate + 2 proton + Nicotinamide adenine dinucleotide - reduced in the cytoplasm. L-ProlineNAD+ 5-Oxidoreductase (EC 1.5.1.2, 1.5.99.8), encoded by 525318.3.peg.1816. Rhea 14108; KEGG R01248; MetaNetX MNXR102303.